Generic genome-scale metabolic model of Homo sapiens (saracardoso/Metabolic_Models): Transport reactions (part 3 of 19)
Organism: Homo sapiens
4035 reactions and 586 genes.

338. HMR_6231
   GSH [cytosol] + HCO3- [cytosol] + prostaglandin D2 [extracellular] <-> GSH [extracellular] + HCO3- [extracellular] + prostaglandin D2 [cytosol]
   Genes: SLCO2A1
   Evidence: PMID 11076394, 11076396, 14579113

339. HMR_6232
   GSH [cytosol] + HCO3- [cytosol] + prostaglandin D3 [extracellular] <-> GSH [extracellular] + HCO3- [extracellular] + prostaglandin D3 [cytosol]
   Genes: SLCO2A1
   Evidence: PMID 11076394, 11076396, 14579113

340. HMR_6233
   GSH [cytosol] + HCO3- [cytosol] + prostaglandin E1 [extracellular] <-> GSH [extracellular] + HCO3- [extracellular] + prostaglandin E1 [cytosol]
   Genes: SLCO2A1
   Evidence: PMID 11076394, 11076396, 14579113

341. HMR_6234
   GSH [cytosol] + HCO3- [cytosol] + prostaglandin E3 [extracellular] <-> GSH [extracellular] + HCO3- [extracellular] + prostaglandin E3 [cytosol]
   Genes: SLCO2A1
   Evidence: PMID 11076394, 11076396, 14579113

342. HMR_6235
   GSH [cytosol] + HCO3- [cytosol] + prostaglandin F1alpha [extracellular] <-> GSH [extracellular] + HCO3- [extracellular] + prostaglandin F1alpha [cytosol]
   Genes: SLCO2A1
   Evidence: PMID 11076394, 11076396, 14579113

343. HMR_6236
   GSH [cytosol] + HCO3- [cytosol] + prostaglandin F2alpha [extracellular] <-> GSH [extracellular] + HCO3- [extracellular] + prostaglandin F2alpha [cytosol]
   Genes: SLCO2A1
   Evidence: PMID 11076394, 11076396, 14579113

344. HMR_6237
   GSH [cytosol] + HCO3- [cytosol] + prostaglandin F2beta [extracellular] <-> GSH [extracellular] + HCO3- [extracellular] + prostaglandin F2beta [cytosol]
   Genes: SLCO2A1
   Evidence: PMID 11076394, 11076396, 14579113

345. HMR_6238
   GSH [cytosol] + HCO3- [cytosol] + prostaglandin G2 [extracellular] <-> GSH [extracellular] + HCO3- [extracellular] + prostaglandin G2 [cytosol]
   Genes: SLCO2A1
   Evidence: PMID 11076394, 11076396, 14579113

346. HMR_6239
   GSH [cytosol] + HCO3- [cytosol] + prostaglandin H2 [extracellular] <-> GSH [extracellular] + HCO3- [extracellular] + prostaglandin H2 [cytosol]
   Genes: SLCO2A1
   Evidence: PMID 11076394, 11076396, 14579113

347. HMR_6240
   GSH [cytosol] + HCO3- [cytosol] + prostaglandin I2 [extracellular] <-> GSH [extracellular] + HCO3- [extracellular] + prostaglandin I2 [cytosol]
   Genes: SLCO2A1
   Evidence: PMID 11076394, 11076396, 14579113

348. Resistance-Nodulation-Cell Division (Rnd) Tcdb:2.A.60.1.2
   GSH [cytosol] + HCO3- [cytosol] + 10-HETE [extracellular] <-> 10-HETE [cytosol] + GSH [extracellular] + HCO3- [extracellular]
   Genes: SLCO2A1
   Evidence: PMID 11076394, 11076396, 14579113

349. Organic Anion Transporter 5 Utilized Transport
   10-HETE [extracellular] <-> 10-HETE [cytosol]
   Genes: SLC22A10
   Evidence: PMID 11023036, 12739169, 12856180, 12883891, 1554704, 18021224, 4553030, 793184, 8725559, 8781017

350. Transport of W-Hydroxyl Arachidonic Acid, Active Transport
   10-HETE [cytosol] + ATP [cytosol] + H2O [cytosol] -> ADP [cytosol] + H+ [cytosol] + Pi [cytosol] + 10-HETE [extracellular]
   Evidence: PMID 24653705, 9831619, 5555776, 23104810

351. Resistance-Nodulation-Cell Division (Rnd) Tcdb:2.A.60.1.5
   glutathionyl-leukotriene C4 [cytosol] + HCO3- [cytosol] + 10-HETE [extracellular] -> 10-HETE [cytosol] + glutathionyl-leukotriene C4 [extracellular] + HCO3- [extracellular]
   Genes: SLCO1B1
   Evidence: PMID 11076396, 14579113

352. Transport of W-Hydroxyl Arachidonic Acid, Diffusion
   10-HETE [cytosol] <-> 10-HETE [extracellular]

353. Resistance-Nodulation-Cell Division (Rnd) Tcdb:2.A.60.1.5
   HCO3- [cytosol] + S-glutathionyl-2-4-dinitrobenzene [cytosol] + 10-HETE [extracellular] -> 10-HETE [cytosol] + HCO3- [extracellular] + S-glutathionyl-2-4-dinitrobenzene [extracellular]
   Genes: SLCO1B1
   Evidence: PMID 11076396, 14579113

354. HMR_6140
   HCO3- [cytosol] + LTD4 [extracellular] + S-glutathionyl-2-4-dinitrobenzene [cytosol] <-> HCO3- [extracellular] + LTD4 [cytosol] + S-glutathionyl-2-4-dinitrobenzene [extracellular]
   Genes: SLCO1B1
   Evidence: PMID 14579113, 11076396

355. HMR_6141
   HCO3- [cytosol] + LTD4 [extracellular] + S-glutathionyl-ethacrynic acid [cytosol] <-> HCO3- [extracellular] + LTD4 [cytosol] + S-glutathionyl-ethacrynic acid [extracellular]
   Genes: SLCO1B1
   Evidence: PMID 14579113, 11076396

356. HMR_6145
   glutathionyl-leukotriene C4 [cytosol] + HCO3- [cytosol] + thromboxane B2 [extracellular] <-> glutathionyl-leukotriene C4 [extracellular] + HCO3- [extracellular] + thromboxane B2 [cytosol]
   Genes: SLCO1B1
   Evidence: PMID 14579113, 11076396

357. HMR_6148
   glutathionyl-leukotriene C4 [cytosol] + HCO3- [cytosol] + leukotriene A4 [extracellular] <-> glutathionyl-leukotriene C4 [extracellular] + HCO3- [extracellular] + leukotriene A4 [cytosol]
   Genes: SLCO1B1
   Evidence: PMID 14579113, 11076396

358. HMR_6151
   glutathionyl-leukotriene C4 [cytosol] + HCO3- [cytosol] + leukotriene B4 [extracellular] <-> glutathionyl-leukotriene C4 [extracellular] + HCO3- [extracellular] + leukotriene B4 [cytosol]
   Genes: SLCO1B1
   Evidence: PMID 14579113, 11076396

359. HMR_6154
   glutathionyl-leukotriene C4 [cytosol] + HCO3- [cytosol] + leukotriene E4 [extracellular] <-> glutathionyl-leukotriene C4 [extracellular] + HCO3- [extracellular] + leukotriene E4 [cytosol]
   Genes: SLCO1B1
   Evidence: PMID 14579113, 11076396

360. HMR_6157
   glutathionyl-leukotriene C4 [cytosol] + HCO3- [cytosol] + leukotriene F4 [extracellular] <-> glutathionyl-leukotriene C4 [extracellular] + HCO3- [extracellular] + leukotriene F4 [cytosol]
   Genes: SLCO1B1
   Evidence: PMID 14579113, 11076396

361. HMR_6163
   glutathionyl-leukotriene C4 [cytosol] + HCO3- [cytosol] + prostaglandin A1 [extracellular] <-> glutathionyl-leukotriene C4 [extracellular] + HCO3- [extracellular] + prostaglandin A1 [cytosol]
   Genes: SLCO1B1
   Evidence: PMID 14579113, 11076396

362. HMR_6166
   glutathionyl-leukotriene C4 [cytosol] + HCO3- [cytosol] + prostaglandin A2 [extracellular] <-> glutathionyl-leukotriene C4 [extracellular] + HCO3- [extracellular] + prostaglandin A2 [cytosol]
   Genes: SLCO1B1
   Evidence: PMID 14579113, 11076396

363. HMR_6169
   glutathionyl-leukotriene C4 [cytosol] + HCO3- [cytosol] + prostaglandin B1 [extracellular] <-> glutathionyl-leukotriene C4 [extracellular] + HCO3- [extracellular] + prostaglandin B1 [cytosol]
   Genes: SLCO1B1
   Evidence: PMID 14579113, 11076396

364. HMR_6172
   glutathionyl-leukotriene C4 [cytosol] + HCO3- [cytosol] + prostaglandin B2 [extracellular] <-> glutathionyl-leukotriene C4 [extracellular] + HCO3- [extracellular] + prostaglandin B2 [cytosol]
   Genes: SLCO1B1
   Evidence: PMID 14579113, 11076396

365. HMR_6175
   glutathionyl-leukotriene C4 [cytosol] + HCO3- [cytosol] + prostaglandin C1 [extracellular] <-> glutathionyl-leukotriene C4 [extracellular] + HCO3- [extracellular] + prostaglandin C1 [cytosol]
   Genes: SLCO1B1
   Evidence: PMID 14579113, 11076396

366. HMR_6178
   glutathionyl-leukotriene C4 [cytosol] + HCO3- [cytosol] + prostaglandin C2 [extracellular] <-> glutathionyl-leukotriene C4 [extracellular] + HCO3- [extracellular] + prostaglandin C2 [cytosol]
   Genes: SLCO1B1
   Evidence: PMID 14579113, 11076396

367. HMR_6181
   glutathionyl-leukotriene C4 [cytosol] + HCO3- [cytosol] + prostaglandin D1 [extracellular] <-> glutathionyl-leukotriene C4 [extracellular] + HCO3- [extracellular] + prostaglandin D1 [cytosol]
   Genes: SLCO1B1
   Evidence: PMID 14579113, 11076396

368. HMR_6184
   glutathionyl-leukotriene C4 [cytosol] + HCO3- [cytosol] + prostaglandin D2 [extracellular] <-> glutathionyl-leukotriene C4 [extracellular] + HCO3- [extracellular] + prostaglandin D2 [cytosol]
   Genes: SLCO1B1
   Evidence: PMID 14579113, 11076396

369. HMR_6187
   glutathionyl-leukotriene C4 [cytosol] + HCO3- [cytosol] + prostaglandin D3 [extracellular] <-> glutathionyl-leukotriene C4 [extracellular] + HCO3- [extracellular] + prostaglandin D3 [cytosol]
   Genes: SLCO1B1
   Evidence: PMID 14579113, 11076396

370. HMR_6190
   glutathionyl-leukotriene C4 [cytosol] + HCO3- [cytosol] + prostaglandin E1 [extracellular] <-> glutathionyl-leukotriene C4 [extracellular] + HCO3- [extracellular] + prostaglandin E1 [cytosol]
   Genes: SLCO1B1
   Evidence: PMID 14579113, 11076396

371. HMR_6193
   glutathionyl-leukotriene C4 [cytosol] + HCO3- [cytosol] + prostaglandin E3 [extracellular] <-> glutathionyl-leukotriene C4 [extracellular] + HCO3- [extracellular] + prostaglandin E3 [cytosol]
   Genes: SLCO1B1
   Evidence: PMID 14579113, 11076396

372. HMR_6196
   glutathionyl-leukotriene C4 [cytosol] + HCO3- [cytosol] + prostaglandin F1alpha [extracellular] <-> glutathionyl-leukotriene C4 [extracellular] + HCO3- [extracellular] + prostaglandin F1alpha [cytosol]
   Genes: SLCO1B1
   Evidence: PMID 14579113, 11076396

373. HMR_6199
   glutathionyl-leukotriene C4 [cytosol] + HCO3- [cytosol] + prostaglandin F2alpha [extracellular] <-> glutathionyl-leukotriene C4 [extracellular] + HCO3- [extracellular] + prostaglandin F2alpha [cytosol]
   Genes: SLCO1B1
   Evidence: PMID 14579113, 11076396

374. HMR_6202
   glutathionyl-leukotriene C4 [cytosol] + HCO3- [cytosol] + prostaglandin F2beta [extracellular] <-> glutathionyl-leukotriene C4 [extracellular] + HCO3- [extracellular] + prostaglandin F2beta [cytosol]
   Genes: SLCO1B1
   Evidence: PMID 14579113, 11076396

375. HMR_6205
   glutathionyl-leukotriene C4 [cytosol] + HCO3- [cytosol] + prostaglandin G2 [extracellular] <-> glutathionyl-leukotriene C4 [extracellular] + HCO3- [extracellular] + prostaglandin G2 [cytosol]
   Genes: SLCO1B1
   Evidence: PMID 14579113, 11076396

376. HMR_6208
   glutathionyl-leukotriene C4 [cytosol] + HCO3- [cytosol] + prostaglandin H2 [extracellular] <-> glutathionyl-leukotriene C4 [extracellular] + HCO3- [extracellular] + prostaglandin H2 [cytosol]
   Genes: SLCO1B1
   Evidence: PMID 14579113, 11076396

377. HMR_6211
   glutathionyl-leukotriene C4 [cytosol] + HCO3- [cytosol] + prostaglandin I2 [extracellular] <-> glutathionyl-leukotriene C4 [extracellular] + HCO3- [extracellular] + prostaglandin I2 [cytosol]
   Genes: SLCO1B1
   Evidence: PMID 14579113, 11076396

378. HMR_6146
   HCO3- [cytosol] + S-glutathionyl-2-4-dinitrobenzene [cytosol] + thromboxane B2 [extracellular] <-> HCO3- [extracellular] + S-glutathionyl-2-4-dinitrobenzene [extracellular] + thromboxane B2 [cytosol]
   Genes: SLCO1B1
   Evidence: PMID 14579113, 11076396

379. HMR_6147
   HCO3- [cytosol] + S-glutathionyl-ethacrynic acid [cytosol] + thromboxane B2 [extracellular] <-> HCO3- [extracellular] + S-glutathionyl-ethacrynic acid [extracellular] + thromboxane B2 [cytosol]
   Genes: SLCO1B1
   Evidence: PMID 14579113, 11076396

380. HMR_6149
   HCO3- [cytosol] + leukotriene A4 [extracellular] + S-glutathionyl-2-4-dinitrobenzene [cytosol] <-> HCO3- [extracellular] + leukotriene A4 [cytosol] + S-glutathionyl-2-4-dinitrobenzene [extracellular]
   Genes: SLCO1B1
   Evidence: PMID 14579113, 11076396

381. HMR_6150
   HCO3- [cytosol] + leukotriene A4 [extracellular] + S-glutathionyl-ethacrynic acid [cytosol] <-> HCO3- [extracellular] + leukotriene A4 [cytosol] + S-glutathionyl-ethacrynic acid [extracellular]
   Genes: SLCO1B1
   Evidence: PMID 14579113, 11076396

382. HMR_6152
   HCO3- [cytosol] + leukotriene B4 [extracellular] + S-glutathionyl-2-4-dinitrobenzene [cytosol] <-> HCO3- [extracellular] + leukotriene B4 [cytosol] + S-glutathionyl-2-4-dinitrobenzene [extracellular]
   Genes: SLCO1B1
   Evidence: PMID 14579113, 11076396

383. HMR_6153
   HCO3- [cytosol] + leukotriene B4 [extracellular] + S-glutathionyl-ethacrynic acid [cytosol] <-> HCO3- [extracellular] + leukotriene B4 [cytosol] + S-glutathionyl-ethacrynic acid [extracellular]
   Genes: SLCO1B1
   Evidence: PMID 14579113, 11076396

384. HMR_6155
   HCO3- [cytosol] + leukotriene E4 [extracellular] + S-glutathionyl-2-4-dinitrobenzene [cytosol] <-> HCO3- [extracellular] + leukotriene E4 [cytosol] + S-glutathionyl-2-4-dinitrobenzene [extracellular]
   Genes: SLCO1B1
   Evidence: PMID 14579113, 11076396

385. HMR_6156
   HCO3- [cytosol] + leukotriene E4 [extracellular] + S-glutathionyl-ethacrynic acid [cytosol] <-> HCO3- [extracellular] + leukotriene E4 [cytosol] + S-glutathionyl-ethacrynic acid [extracellular]
   Genes: SLCO1B1
   Evidence: PMID 14579113, 11076396

386. HMR_6158
   HCO3- [cytosol] + leukotriene F4 [extracellular] + S-glutathionyl-2-4-dinitrobenzene [cytosol] <-> HCO3- [extracellular] + leukotriene F4 [cytosol] + S-glutathionyl-2-4-dinitrobenzene [extracellular]
   Genes: SLCO1B1
   Evidence: PMID 14579113, 11076396

387. HMR_6159
   HCO3- [cytosol] + leukotriene F4 [extracellular] + S-glutathionyl-ethacrynic acid [cytosol] <-> HCO3- [extracellular] + leukotriene F4 [cytosol] + S-glutathionyl-ethacrynic acid [extracellular]
   Genes: SLCO1B1
   Evidence: PMID 14579113, 11076396

388. HMR_6164
   HCO3- [cytosol] + prostaglandin A1 [extracellular] + S-glutathionyl-2-4-dinitrobenzene [cytosol] <-> HCO3- [extracellular] + prostaglandin A1 [cytosol] + S-glutathionyl-2-4-dinitrobenzene [extracellular]
   Genes: SLCO1B1
   Evidence: PMID 14579113, 11076396

389. HMR_6165
   HCO3- [cytosol] + prostaglandin A1 [extracellular] + S-glutathionyl-ethacrynic acid [cytosol] <-> HCO3- [extracellular] + prostaglandin A1 [cytosol] + S-glutathionyl-ethacrynic acid [extracellular]
   Genes: SLCO1B1
   Evidence: PMID 14579113, 11076396

390. HMR_6167
   HCO3- [cytosol] + prostaglandin A2 [extracellular] + S-glutathionyl-2-4-dinitrobenzene [cytosol] <-> HCO3- [extracellular] + prostaglandin A2 [cytosol] + S-glutathionyl-2-4-dinitrobenzene [extracellular]
   Genes: SLCO1B1
   Evidence: PMID 14579113, 11076396

391. HMR_6168
   HCO3- [cytosol] + prostaglandin A2 [extracellular] + S-glutathionyl-ethacrynic acid [cytosol] <-> HCO3- [extracellular] + prostaglandin A2 [cytosol] + S-glutathionyl-ethacrynic acid [extracellular]
   Genes: SLCO1B1
   Evidence: PMID 14579113, 11076396

392. HMR_6170
   HCO3- [cytosol] + prostaglandin B1 [extracellular] + S-glutathionyl-2-4-dinitrobenzene [cytosol] <-> HCO3- [extracellular] + prostaglandin B1 [cytosol] + S-glutathionyl-2-4-dinitrobenzene [extracellular]
   Genes: SLCO1B1
   Evidence: PMID 14579113, 11076396

393. HMR_6171
   HCO3- [cytosol] + prostaglandin B1 [extracellular] + S-glutathionyl-ethacrynic acid [cytosol] <-> HCO3- [extracellular] + prostaglandin B1 [cytosol] + S-glutathionyl-ethacrynic acid [extracellular]
   Genes: SLCO1B1
   Evidence: PMID 14579113, 11076396

394. HMR_6173
   HCO3- [cytosol] + prostaglandin B2 [extracellular] + S-glutathionyl-2-4-dinitrobenzene [cytosol] <-> HCO3- [extracellular] + prostaglandin B2 [cytosol] + S-glutathionyl-2-4-dinitrobenzene [extracellular]
   Genes: SLCO1B1
   Evidence: PMID 14579113, 11076396

395. HMR_6174
   HCO3- [cytosol] + prostaglandin B2 [extracellular] + S-glutathionyl-ethacrynic acid [cytosol] <-> HCO3- [extracellular] + prostaglandin B2 [cytosol] + S-glutathionyl-ethacrynic acid [extracellular]
   Genes: SLCO1B1
   Evidence: PMID 14579113, 11076396

396. HMR_6176
   HCO3- [cytosol] + prostaglandin C1 [extracellular] + S-glutathionyl-2-4-dinitrobenzene [cytosol] <-> HCO3- [extracellular] + prostaglandin C1 [cytosol] + S-glutathionyl-2-4-dinitrobenzene [extracellular]
   Genes: SLCO1B1
   Evidence: PMID 14579113, 11076396

397. HMR_6177
   HCO3- [cytosol] + prostaglandin C1 [extracellular] + S-glutathionyl-ethacrynic acid [cytosol] <-> HCO3- [extracellular] + prostaglandin C1 [cytosol] + S-glutathionyl-ethacrynic acid [extracellular]
   Genes: SLCO1B1
   Evidence: PMID 14579113, 11076396

398. HMR_6179
   HCO3- [cytosol] + prostaglandin C2 [extracellular] + S-glutathionyl-2-4-dinitrobenzene [cytosol] <-> HCO3- [extracellular] + prostaglandin C2 [cytosol] + S-glutathionyl-2-4-dinitrobenzene [extracellular]
   Genes: SLCO1B1
   Evidence: PMID 14579113, 11076396

399. HMR_6180
   HCO3- [cytosol] + prostaglandin C2 [extracellular] + S-glutathionyl-ethacrynic acid [cytosol] <-> HCO3- [extracellular] + prostaglandin C2 [cytosol] + S-glutathionyl-ethacrynic acid [extracellular]
   Genes: SLCO1B1
   Evidence: PMID 14579113, 11076396

400. HMR_6182
   HCO3- [cytosol] + prostaglandin D1 [extracellular] + S-glutathionyl-2-4-dinitrobenzene [cytosol] <-> HCO3- [extracellular] + prostaglandin D1 [cytosol] + S-glutathionyl-2-4-dinitrobenzene [extracellular]
   Genes: SLCO1B1
   Evidence: PMID 14579113, 11076396

401. HMR_6183
   HCO3- [cytosol] + prostaglandin D1 [extracellular] + S-glutathionyl-ethacrynic acid [cytosol] <-> HCO3- [extracellular] + prostaglandin D1 [cytosol] + S-glutathionyl-ethacrynic acid [extracellular]
   Genes: SLCO1B1
   Evidence: PMID 14579113, 11076396

402. HMR_6185
   HCO3- [cytosol] + prostaglandin D2 [extracellular] + S-glutathionyl-2-4-dinitrobenzene [cytosol] <-> HCO3- [extracellular] + prostaglandin D2 [cytosol] + S-glutathionyl-2-4-dinitrobenzene [extracellular]
   Genes: SLCO1B1
   Evidence: PMID 14579113, 11076396

403. HMR_6186
   HCO3- [cytosol] + prostaglandin D2 [extracellular] + S-glutathionyl-ethacrynic acid [cytosol] <-> HCO3- [extracellular] + prostaglandin D2 [cytosol] + S-glutathionyl-ethacrynic acid [extracellular]
   Genes: SLCO1B1
   Evidence: PMID 14579113, 11076396

404. HMR_6188
   HCO3- [cytosol] + prostaglandin D3 [extracellular] + S-glutathionyl-2-4-dinitrobenzene [cytosol] <-> HCO3- [extracellular] + prostaglandin D3 [cytosol] + S-glutathionyl-2-4-dinitrobenzene [extracellular]
   Genes: SLCO1B1
   Evidence: PMID 14579113, 11076396

405. HMR_6189
   HCO3- [cytosol] + prostaglandin D3 [extracellular] + S-glutathionyl-ethacrynic acid [cytosol] <-> HCO3- [extracellular] + prostaglandin D3 [cytosol] + S-glutathionyl-ethacrynic acid [extracellular]
   Genes: SLCO1B1
   Evidence: PMID 14579113, 11076396

406. HMR_6191
   HCO3- [cytosol] + prostaglandin E1 [extracellular] + S-glutathionyl-2-4-dinitrobenzene [cytosol] <-> HCO3- [extracellular] + prostaglandin E1 [cytosol] + S-glutathionyl-2-4-dinitrobenzene [extracellular]
   Genes: SLCO1B1
   Evidence: PMID 14579113, 11076396

407. HMR_6192
   HCO3- [cytosol] + prostaglandin E1 [extracellular] + S-glutathionyl-ethacrynic acid [cytosol] <-> HCO3- [extracellular] + prostaglandin E1 [cytosol] + S-glutathionyl-ethacrynic acid [extracellular]
   Genes: SLCO1B1
   Evidence: PMID 14579113, 11076396

408. HMR_6194
   HCO3- [cytosol] + prostaglandin E3 [extracellular] + S-glutathionyl-2-4-dinitrobenzene [cytosol] <-> HCO3- [extracellular] + prostaglandin E3 [cytosol] + S-glutathionyl-2-4-dinitrobenzene [extracellular]
   Genes: SLCO1B1
   Evidence: PMID 14579113, 11076396

409. HMR_6195
   HCO3- [cytosol] + prostaglandin E3 [extracellular] + S-glutathionyl-ethacrynic acid [cytosol] <-> HCO3- [extracellular] + prostaglandin E3 [cytosol] + S-glutathionyl-ethacrynic acid [extracellular]
   Genes: SLCO1B1
   Evidence: PMID 14579113, 11076396

410. HMR_6197
   HCO3- [cytosol] + prostaglandin F1alpha [extracellular] + S-glutathionyl-2-4-dinitrobenzene [cytosol] <-> HCO3- [extracellular] + prostaglandin F1alpha [cytosol] + S-glutathionyl-2-4-dinitrobenzene [extracellular]
   Genes: SLCO1B1
   Evidence: PMID 14579113, 11076396

411. HMR_6198
   HCO3- [cytosol] + prostaglandin F1alpha [extracellular] + S-glutathionyl-ethacrynic acid [cytosol] <-> HCO3- [extracellular] + prostaglandin F1alpha [cytosol] + S-glutathionyl-ethacrynic acid [extracellular]
   Genes: SLCO1B1
   Evidence: PMID 14579113, 11076396

412. HMR_6200
   HCO3- [cytosol] + prostaglandin F2alpha [extracellular] + S-glutathionyl-2-4-dinitrobenzene [cytosol] <-> HCO3- [extracellular] + prostaglandin F2alpha [cytosol] + S-glutathionyl-2-4-dinitrobenzene [extracellular]
   Genes: SLCO1B1
   Evidence: PMID 14579113, 11076396

413. HMR_6201
   HCO3- [cytosol] + prostaglandin F2alpha [extracellular] + S-glutathionyl-ethacrynic acid [cytosol] <-> HCO3- [extracellular] + prostaglandin F2alpha [cytosol] + S-glutathionyl-ethacrynic acid [extracellular]
   Genes: SLCO1B1
   Evidence: PMID 14579113, 11076396

414. HMR_6203
   HCO3- [cytosol] + prostaglandin F2beta [extracellular] + S-glutathionyl-2-4-dinitrobenzene [cytosol] <-> HCO3- [extracellular] + prostaglandin F2beta [cytosol] + S-glutathionyl-2-4-dinitrobenzene [extracellular]
   Genes: SLCO1B1
   Evidence: PMID 14579113, 11076396

415. HMR_6204
   HCO3- [cytosol] + prostaglandin F2beta [extracellular] + S-glutathionyl-ethacrynic acid [cytosol] <-> HCO3- [extracellular] + prostaglandin F2beta [cytosol] + S-glutathionyl-ethacrynic acid [extracellular]
   Genes: SLCO1B1
   Evidence: PMID 14579113, 11076396

416. HMR_6206
   HCO3- [cytosol] + prostaglandin G2 [extracellular] + S-glutathionyl-2-4-dinitrobenzene [cytosol] <-> HCO3- [extracellular] + prostaglandin G2 [cytosol] + S-glutathionyl-2-4-dinitrobenzene [extracellular]
   Genes: SLCO1B1
   Evidence: PMID 14579113, 11076396

417. HMR_6207
   HCO3- [cytosol] + prostaglandin G2 [extracellular] + S-glutathionyl-ethacrynic acid [cytosol] <-> HCO3- [extracellular] + prostaglandin G2 [cytosol] + S-glutathionyl-ethacrynic acid [extracellular]
   Genes: SLCO1B1
   Evidence: PMID 14579113, 11076396

418. HMR_6209
   HCO3- [cytosol] + prostaglandin H2 [extracellular] + S-glutathionyl-2-4-dinitrobenzene [cytosol] <-> HCO3- [extracellular] + prostaglandin H2 [cytosol] + S-glutathionyl-2-4-dinitrobenzene [extracellular]
   Genes: SLCO1B1
   Evidence: PMID 14579113, 11076396

419. HMR_6210
   HCO3- [cytosol] + prostaglandin H2 [extracellular] + S-glutathionyl-ethacrynic acid [cytosol] <-> HCO3- [extracellular] + prostaglandin H2 [cytosol] + S-glutathionyl-ethacrynic acid [extracellular]
   Genes: SLCO1B1
   Evidence: PMID 14579113, 11076396

420. HMR_6212
   HCO3- [cytosol] + prostaglandin I2 [extracellular] + S-glutathionyl-2-4-dinitrobenzene [cytosol] <-> HCO3- [extracellular] + prostaglandin I2 [cytosol] + S-glutathionyl-2-4-dinitrobenzene [extracellular]
   Genes: SLCO1B1
   Evidence: PMID 14579113, 11076396

421. HMR_6213
   HCO3- [cytosol] + prostaglandin I2 [extracellular] + S-glutathionyl-ethacrynic acid [cytosol] <-> HCO3- [extracellular] + prostaglandin I2 [cytosol] + S-glutathionyl-ethacrynic acid [extracellular]
   Genes: SLCO1B1
   Evidence: PMID 14579113, 11076396

422. Transport of Phosphoenolpyruvate, EC 1.5.1.2
   HCO3- [extracellular] + PEP [cytosol] <-> HCO3- [cytosol] + PEP [extracellular]

423. HMR_1878
   HCO3- [cytosol] + taurocholate [extracellular] -> HCO3- [extracellular] + taurocholate [cytosol]
   Genes: SLCO1A2 or SLCO4A1 or SLCO1B3 or SLCO1B1

424. Folate Transport by OATP
   folate [extracellular] + HCO3- [cytosol] <-> folate [cytosol] + HCO3- [extracellular]
   Genes: SLCO1A2 or SLCO1B1

425. Folate Transport by Oats
   folate [extracellular] + sulfate [cytosol] <-> folate [cytosol] + sulfate [extracellular]
   Genes: SLC22A7 or SLC22A8 or SLC22A11

426. HMR_4946
   2 HCO3- [cytosol] + sulfate [extracellular] -> 2 HCO3- [extracellular] + sulfate [cytosol]
   Genes: SLC26A3 or SLC26A8 or SLC26A1 or SLC26A7 or SLC26A2 or SLC26A9 or SLC26A11
   Evidence: PMID 12759755

427. Transport of Deoxycholate, Antiport with Bicarbonate
   3alpha,12alpha-dihydroxy-5beta-cholanate [cytosol] + HCO3- [extracellular] <-> HCO3- [cytosol] + 3alpha,12alpha-dihydroxy-5beta-cholanate [extracellular]
   Evidence: PMID 9334206

428. HMR_5432
   HCO3- [cytosol] + Na+ [cytosol] -> HCO3- [extracellular] + Na+ [extracellular]
   Genes: SLC4A7

429. Transport of Taurodeoxycholate, Antiport with Bicarbonate
   HCO3- [extracellular] + taurodeoxycholate [cytosol] <-> HCO3- [cytosol] + taurodeoxycholate [extracellular]
   Evidence: PMID 9334206

430. HMR_5448
   HCO3- [cytosol] + 2 Na+ [cytosol] -> HCO3- [extracellular] + 2 Na+ [extracellular]
   Genes: SLC4A4 or SLC4A5
   Evidence: PMID 14722772

431. Transport of 5Beta-Cholestane-3Alpha, 7Alpha, 12Alpha, 24S, 25-Pentol, Atiport with Bicarbonate
   HCO3- [extracellular] + 5beta-cholestane-3alpha,7alpha,12alpha,24s,25-pentol [cytosol] <-> HCO3- [cytosol] + 5beta-cholestane-3alpha,7alpha,12alpha,24s,25-pentol [extracellular]
   Evidence: PMID 9334206

432. HMR_6096
   HCO3- [cytosol] + thyroxine [extracellular] -> HCO3- [extracellular] + thyroxine [cytosol]
   Genes: SLCO1A2 or SLCO4A1 or SLCO1B1 or SLCO1C1

433. Malonate Transport, Antiport with Bicarbonate
   HCO3- [extracellular] + malonate [cytosol] <-> HCO3- [cytosol] + malonate [extracellular]
   Evidence: PMID 3627105

434. HMR_6098
   HCO3- [cytosol] + triiodothyronine [extracellular] -> HCO3- [extracellular] + triiodothyronine [cytosol]
   Genes: SLCO1A2 or SLCO4A1 or SLCO1B3 or SLCO1B1 or SLCO1C1

435. 12-Dehydrocholic acid transport via bicarbonate countertransport
   HCO3- [cytosol] + 12-Dehydrocholic acid; 12-Oxodeoxycholic acid; 12oxo-3alpha,7alpha-Dihydroxy-5beta-cholan-24-oic acid [extracellular] <-> HCO3- [extracellular] + 12-Dehydrocholic acid; 12-Oxodeoxycholic acid; 12oxo-3alpha,7alpha-Dihydroxy-5beta-cholan-24-oic acid [cytosol]
   Genes: SLCO1B3 or SLCO1B1 or SLC51A or SLC51B
   Evidence: PMID 25210150, 26579438

436. 12-Dehydrocholic acid ABC bile acid transporter
   ATP [cytosol] + H2O [cytosol] + 12-Dehydrocholic acid; 12-Oxodeoxycholic acid; 12oxo-3alpha,7alpha-Dihydroxy-5beta-cholan-24-oic acid [cytosol] -> ADP [cytosol] + H+ [cytosol] + Pi [cytosol] + 12-Dehydrocholic acid; 12-Oxodeoxycholic acid; 12oxo-3alpha,7alpha-Dihydroxy-5beta-cholan-24-oic acid [extracellular]
   Genes: ABCC2 or ABCB11 or ABCC3 or ABCC4
   Evidence: PMID 25210150, 26579438, 23506869

437. 12-Dehydrocholic acid transport via sodium cotransport
   2 Na+ [extracellular] + 12-Dehydrocholic acid; 12-Oxodeoxycholic acid; 12oxo-3alpha,7alpha-Dihydroxy-5beta-cholan-24-oic acid [extracellular] -> 2 Na+ [cytosol] + 12-Dehydrocholic acid; 12-Oxodeoxycholic acid; 12oxo-3alpha,7alpha-Dihydroxy-5beta-cholan-24-oic acid [cytosol]
   Genes: SLC10A1 or SLC10A2
   Evidence: PMID 25210150, 26579438

438. 3-Dehydrochenodeoxycholic acid transport via bicarbonate countertransport
   HCO3- [cytosol] + 3-Dehydrochenodeoxychollyc acid; 7oxo-3alpha-hydroxy-5beta-cholan-24-oic acid [extracellular] <-> HCO3- [extracellular] + 3-Dehydrochenodeoxychollyc acid; 7oxo-3alpha-hydroxy-5beta-cholan-24-oic acid [cytosol]
   Genes: SLCO1B3 or SLCO1B1 or SLC51A or SLC51B
   Evidence: PMID 25210150, 26579438

439. 3-Dehydrochenodeoxycholic acid ABC bile acid transporter
   ATP [cytosol] + H2O [cytosol] + 3-Dehydrochenodeoxychollyc acid; 7oxo-3alpha-hydroxy-5beta-cholan-24-oic acid [cytosol] -> ADP [cytosol] + H+ [cytosol] + Pi [cytosol] + 3-Dehydrochenodeoxychollyc acid; 7oxo-3alpha-hydroxy-5beta-cholan-24-oic acid [extracellular]
   Genes: ABCC2 or ABCB11 or ABCC3 or ABCC4
   Evidence: PMID 25210150, 26579438, 23506869

440. 3-Dehydrochenodeoxycholic acid transport via sodium cotransport
   2 Na+ [extracellular] + 3-Dehydrochenodeoxychollyc acid; 7oxo-3alpha-hydroxy-5beta-cholan-24-oic acid [extracellular] -> 2 Na+ [cytosol] + 3-Dehydrochenodeoxychollyc acid; 7oxo-3alpha-hydroxy-5beta-cholan-24-oic acid [cytosol]
   Genes: SLC10A1 or SLC10A2
   Evidence: PMID 25210150, 26579438

441. 3-Dehydrocholic acid  transport via bicarbonate countertransport
   HCO3- [cytosol] + 3-Dehydrocholic acid; 3oxo-7alpha,12alpha-Dihydroxy-5beta-cholan-24-oic acid [extracellular] <-> HCO3- [extracellular] + 3-Dehydrocholic acid; 3oxo-7alpha,12alpha-Dihydroxy-5beta-cholan-24-oic acid [cytosol]
   Genes: SLCO1B3 or SLCO1B1 or SLC51A or SLC51B
   Evidence: PMID 25210150, 26579438

442. 3-Dehydrocholic acid  ABC bile acid transporter
   ATP [cytosol] + H2O [cytosol] + 3-Dehydrocholic acid; 3oxo-7alpha,12alpha-Dihydroxy-5beta-cholan-24-oic acid [cytosol] -> ADP [cytosol] + H+ [cytosol] + Pi [cytosol] + 3-Dehydrocholic acid; 3oxo-7alpha,12alpha-Dihydroxy-5beta-cholan-24-oic acid [extracellular]
   Genes: ABCC2 or ABCB11 or ABCC3 or ABCC4
   Evidence: PMID 25210150, 26579438, 23506869

443. 3-Dehydrocholic acid  transport via sodium cotransport
   2 Na+ [extracellular] + 3-Dehydrocholic acid; 3oxo-7alpha,12alpha-Dihydroxy-5beta-cholan-24-oic acid [extracellular] -> 2 Na+ [cytosol] + 3-Dehydrocholic acid; 3oxo-7alpha,12alpha-Dihydroxy-5beta-cholan-24-oic acid [cytosol]
   Genes: SLC10A1 or SLC10A2
   Evidence: PMID 25210150, 26579438

444. 3-dehydro-deoxycholic acid transport via bicarbonate countertransport
   HCO3- [cytosol] + 3-dehydro-Deoxycholate [extracellular] <-> HCO3- [extracellular] + 3-dehydro-Deoxycholate [cytosol]
   Genes: SLCO1B3 or SLCO1B1 or SLC51A or SLC51B
   Evidence: PMID 25210150, 26579438

445. 3-dehydro-deoxycholic acid ABC bile acid transporter
   ATP [cytosol] + H2O [cytosol] + 3-dehydro-Deoxycholate [cytosol] -> ADP [cytosol] + H+ [cytosol] + Pi [cytosol] + 3-dehydro-Deoxycholate [extracellular]
   Genes: ABCC2 or ABCB11 or ABCC3
   Evidence: PMID 25210150, 26579438

446. 3-dehydro-deoxycholic acid transport via sodium cotransport
   2 Na+ [extracellular] + 3-dehydro-Deoxycholate [extracellular] -> 2 Na+ [cytosol] + 3-dehydro-Deoxycholate [cytosol]
   Genes: SLC10A1 or SLC10A2
   Evidence: PMID 25210150, 26579438

447. 3-dehydro-lithocholic acid transport via bicarbonate countertransport
   HCO3- [cytosol] + 3-dehydro-Lithocholate [extracellular] <-> HCO3- [extracellular] + 3-dehydro-Lithocholate [cytosol]
   Genes: SLCO1B3 or SLCO1B1 or SLC51A or SLC51B
   Evidence: PMID 25210150, 26579438

448. 3-dehydro-lithocholic acid ABC bile acid transporter
   ATP [cytosol] + H2O [cytosol] + 3-dehydro-Lithocholate [cytosol] -> ADP [cytosol] + H+ [cytosol] + Pi [cytosol] + 3-dehydro-Lithocholate [extracellular]
   Genes: ABCC2 or ABCB11 or ABCC3
   Evidence: PMID 25210150, 26579438

449. 3-dehydro-lithocholic acid transport via sodium cotransport
   2 Na+ [extracellular] + 3-dehydro-Lithocholate [extracellular] -> 2 Na+ [cytosol] + 3-dehydro-Lithocholate [cytosol]
   Genes: SLC10A1 or SLC10A2
   Evidence: PMID 25210150, 26579438

450. 7-Dehydrochenodeoxycholic acid transport via bicarbonate countertransport
   HCO3- [cytosol] + 7-Dehydrochenodeoxycholic acid; 7oxo-3alpha-hydroxy-5beta-cholan-24-oic acid [extracellular] <-> HCO3- [extracellular] + 7-Dehydrochenodeoxycholic acid; 7oxo-3alpha-hydroxy-5beta-cholan-24-oic acid [cytosol]
   Genes: SLCO1B3 or SLCO1B1 or SLC51A or SLC51B
   Evidence: PMID 25210150, 26579438

451. 7-Dehydrochenodeoxycholic acid ABC bile acid transporter
   ATP [cytosol] + H2O [cytosol] + 7-Dehydrochenodeoxycholic acid; 7oxo-3alpha-hydroxy-5beta-cholan-24-oic acid [cytosol] -> ADP [cytosol] + H+ [cytosol] + Pi [cytosol] + 7-Dehydrochenodeoxycholic acid; 7oxo-3alpha-hydroxy-5beta-cholan-24-oic acid [extracellular]
   Genes: ABCC2 or ABCB11 or ABCC3 or ABCC4
   Evidence: PMID 25210150, 26579438, 23506869

452. 7-Dehydrochenodeoxycholic acid transport via sodium cotransport
   2 Na+ [extracellular] + 7-Dehydrochenodeoxycholic acid; 7oxo-3alpha-hydroxy-5beta-cholan-24-oic acid [extracellular] -> 2 Na+ [cytosol] + 7-Dehydrochenodeoxycholic acid; 7oxo-3alpha-hydroxy-5beta-cholan-24-oic acid [cytosol]
   Genes: SLC10A1 or SLC10A2
   Evidence: PMID 25210150, 26579438

453. 7-Dehydrocholic acid transport via bicarbonate countertransport
   HCO3- [cytosol] + 7-Dehydrocholic acid; 7-Oxodeoxycholic acid; 7oxo-3alpha,12alpha-Dihydroxy-5beta-cholan-24-oic acid [extracellular] <-> HCO3- [extracellular] + 7-Dehydrocholic acid; 7-Oxodeoxycholic acid; 7oxo-3alpha,12alpha-Dihydroxy-5beta-cholan-24-oic acid [cytosol]
   Genes: SLCO1B3 or SLCO1B1 or SLC51A or SLC51B
   Evidence: PMID 25210150, 26579438

454. 7-Dehydrocholic acid ABC bile acid transporter
   ATP [cytosol] + H2O [cytosol] + 7-Dehydrocholic acid; 7-Oxodeoxycholic acid; 7oxo-3alpha,12alpha-Dihydroxy-5beta-cholan-24-oic acid [cytosol] -> ADP [cytosol] + H+ [cytosol] + Pi [cytosol] + 7-Dehydrocholic acid; 7-Oxodeoxycholic acid; 7oxo-3alpha,12alpha-Dihydroxy-5beta-cholan-24-oic acid [extracellular]
   Genes: ABCC2 or ABCB11 or ABCC3 or ABCC4
   Evidence: PMID 25210150, 26579438, 23506869

455. 7-Dehydrocholic acid transport via sodium cotransport
   2 Na+ [extracellular] + 7-Dehydrocholic acid; 7-Oxodeoxycholic acid; 7oxo-3alpha,12alpha-Dihydroxy-5beta-cholan-24-oic acid [extracellular] -> 2 Na+ [cytosol] + 7-Dehydrocholic acid; 7-Oxodeoxycholic acid; 7oxo-3alpha,12alpha-Dihydroxy-5beta-cholan-24-oic acid [cytosol]
   Genes: SLC10A1 or SLC10A2
   Evidence: PMID 25210150, 26579438

456. Cholic acid 3-sulfate transport via bicarbonate countertransport
   HCO3- [cytosol] + Cholic acid 3-sulfate [extracellular] <-> HCO3- [extracellular] + Cholic acid 3-sulfate [cytosol]
   Genes: SLCO1B3 or SLCO1B1
   Evidence: PMID 19131563

457. Cholic acid 3-sulfate ABC bile acid transporter
   ATP [cytosol] + H2O [cytosol] + Cholic acid 3-sulfate [cytosol] -> ADP [cytosol] + H+ [cytosol] + Pi [cytosol] + Cholic acid 3-sulfate [extracellular]
   Genes: ABCC2 or ABCC3 or ABCG2 or ABCC4
   Evidence: PMID 19131563, 25210150

458. Chenodeoxycholic acid 3-sulfate transport via bicarbonate countertransport
   HCO3- [cytosol] + sulfochenodeoxycholate [extracellular] <-> HCO3- [extracellular] + sulfochenodeoxycholate [cytosol]
   Genes: SLCO1B3 or SLCO1B1
   Evidence: PMID 19131563

459. Coprostanol transport via bicarbonate countertransport
   HCO3- [cytosol] + Coprostanol [extracellular] <-> HCO3- [extracellular] + Coprostanol [cytosol]
   Genes: SLCO1B3 or SLCO1B1 or SLC51A or SLC51B
   Evidence: PMID 25210150, 26579438

460. Coprostanol ABC bile acid transporter
   ATP [cytosol] + H2O [cytosol] + Coprostanol [cytosol] -> ADP [cytosol] + H+ [cytosol] + Pi [cytosol] + Coprostanol [extracellular]
   Genes: ABCC2 or ABCB11 or ABCC3 or ABCC4
   Evidence: PMID 25210150, 26579438, 23506869

461. Coprostanol transport via sodium cotransport
   2 Na+ [extracellular] + Coprostanol [extracellular] -> 2 Na+ [cytosol] + Coprostanol [cytosol]
   Genes: SLC10A1 or SLC10A2
   Evidence: PMID 25210150, 26579438

462. Deoxycholic acid 3-sulfate transport via bicarbonate countertransport
   HCO3- [cytosol] + Deoxycholic acid 3-sulfate [extracellular] <-> HCO3- [extracellular] + Deoxycholic acid 3-sulfate [cytosol]
   Genes: SLCO1B3 or SLCO1B1
   Evidence: PMID 19131563

463. Deoxycholic acid 3-sulfate ABC bile acid transporter
   ATP [cytosol] + H2O [cytosol] + Deoxycholic acid 3-sulfate [cytosol] -> ADP [cytosol] + H+ [cytosol] + Pi [cytosol] + Deoxycholic acid 3-sulfate [extracellular]
   Genes: ABCC2 or ABCC3 or ABCG2 or ABCC4
   Evidence: PMID 19131563, 25210150

464. Glycocholic acid 3-sulfate transport via bicarbonate countertransport
   HCO3- [cytosol] + Glycocholic acid 3-sulfate [extracellular] <-> HCO3- [extracellular] + Glycocholic acid 3-sulfate [cytosol]
   Genes: SLCO1B3 or SLCO1B1
   Evidence: PMID 19131563

465. Glycocholic acid 3-sulfate ABC bile acid transporter
   ATP [cytosol] + H2O [cytosol] + Glycocholic acid 3-sulfate [cytosol] -> ADP [cytosol] + H+ [cytosol] + Pi [cytosol] + Glycocholic acid 3-sulfate [extracellular]
   Genes: ABCC2 or ABCC3 or ABCG2 or ABCC4
   Evidence: PMID 19131563, 25210150

466. Glycochenodeoxycholic acid 3-sulfate via bicarbonate countertransport
   HCO3- [cytosol] + Glycochenodeoxycholic acid 3-sulfate [extracellular] <-> HCO3- [extracellular] + Glycochenodeoxycholic acid 3-sulfate [cytosol]
   Genes: SLCO1B3 or SLCO1B1
   Evidence: PMID 19131563

467. Glycochenodeoxycholic acid 3-sulfate ABC bile acid transporter
   ATP [cytosol] + H2O [cytosol] + Glycochenodeoxycholic acid 3-sulfate [cytosol] -> ADP [cytosol] + H+ [cytosol] + Pi [cytosol] + Glycochenodeoxycholic acid 3-sulfate [extracellular]
   Genes: ABCC2 or ABCC3 or ABCG2 or ABCC4
   Evidence: PMID 19131563, 25210150

468. Glycodeoxycholic acid 3-sulfate via bicarbonate countertransport
   HCO3- [cytosol] + Glycodeoxycholic acid 3-sulfate [extracellular] <-> HCO3- [extracellular] + Glycodeoxycholic acid 3-sulfate [cytosol]
   Genes: SLCO1B3 or SLCO1B1
   Evidence: PMID 19131563

469. Glycodeoxycholic acid 3-sulfate ABC bile acid transporter
   ATP [cytosol] + H2O [cytosol] + Glycodeoxycholic acid 3-sulfate [cytosol] -> ADP [cytosol] + H+ [cytosol] + Pi [cytosol] + Glycodeoxycholic acid 3-sulfate [extracellular]
   Genes: ABCC2 or ABCC3 or ABCG2 or ABCC4
   Evidence: PMID 19131563, 25210150

470. Glycoursodeoxycholic acid 3-sulfate via bicarbonate countertransport
   HCO3- [cytosol] + Glycoursodeoxycholic acid 3-sulfate [extracellular] <-> HCO3- [extracellular] + Glycoursodeoxycholic acid 3-sulfate [cytosol]
   Genes: SLCO1B3 or SLCO1B1
   Evidence: PMID 19131563

471. Glycoursodeoxycholic acid 3-sulfate ABC bile acid transporter
   ATP [cytosol] + H2O [cytosol] + Glycoursodeoxycholic acid 3-sulfate [cytosol] -> ADP [cytosol] + H+ [cytosol] + Pi [cytosol] + Glycoursodeoxycholic acid 3-sulfate [extracellular]
   Genes: ABCC2 or ABCC3 or ABCG2 or ABCC4
   Evidence: PMID 19131563, 25210150

472. hyocholic acid transport via bicarbonate countertransport
   HCO3- [cytosol] + Hyocholic acid; gamma-Muricholate [extracellular] <-> HCO3- [extracellular] + Hyocholic acid; gamma-Muricholate [cytosol]
   Genes: SLCO1B3 or SLCO1B1 or SLC51A or SLC51B
   Evidence: PMID 25210150, 26579438

473. hyocholic acid ABC bile acid transporter
   ATP [cytosol] + H2O [cytosol] + Hyocholic acid; gamma-Muricholate [cytosol] -> ADP [cytosol] + H+ [cytosol] + Pi [cytosol] + Hyocholic acid; gamma-Muricholate [extracellular]
   Genes: ABCC2 or ABCB11 or ABCC3
   Evidence: PMID 25210150, 26579438